Metabolic pathways - Bifidobacterium adolescentis ATCC 15703 (part 1 of 4)
KEGG pathway bad01100
Organism: Bifidobacterium adolescentis ATCC 15703 (Prokaryotes > Bacteria > Actinomycetota > Bifidobacterium)
Genes are placed on KEGG's reference pathway by orthology. The organism may not use every step.
Class: Pathway map

[Fatty acid biosynthesis, elongation (module M00083, complete in this genome)]
1. Acetyl-[acyl-carrier protein] + Malonyl-[acyl-carrier protein] <=> Acetoacetyl-[acp]. Acetyl-[acyl-carrier protein] + Malonyl-[acyl-carrier protein] <=> Acetoacetyl-[acp] + CO2 + Acyl-carrier protein (R04355, EC 2.3.1.-). Catalysed by fatty acid synthase, bacteria type: fas (BAD_0256).
2. Acetoacetyl-[acp] <=> (3R)-3-Hydroxybutanoyl-[acyl-carrier protein]. (3R)-3-Hydroxybutanoyl-[acyl-carrier protein] + NADP+ <=> Acetoacetyl-[acp] + NADPH + H+ (R04533, EC 1.1.1.100, 2.3.1.-). Catalysed by 3-oxoacyl-[acyl-carrier protein] reductase: BAD_0935; fatty acid synthase, bacteria type: fas.
3. (3R)-3-Hydroxybutanoyl-[acyl-carrier protein] <=> But-2-enoyl-[acyl-carrier protein]. (3R)-3-Hydroxybutanoyl-[acyl-carrier protein] <=> But-2-enoyl-[acyl-carrier protein] + H2O (R04428, EC 2.3.1.-). Catalysed by fatty acid synthase, bacteria type: fas.
4. But-2-enoyl-[acyl-carrier protein] <=> Butyryl-[acp]. Butyryl-[acp] + NAD+ <=> But-2-enoyl-[acyl-carrier protein] + NADH + H+ (R04429, EC 2.3.1.-). Catalysed by fatty acid synthase, bacteria type: fas.
5. Butyryl-[acp] + Malonyl-[acyl-carrier protein] <=> 3-Oxohexanoyl-[acp]. Butyryl-[acp] + Malonyl-[acyl-carrier protein] <=> 3-Oxohexanoyl-[acp] + CO2 + Acyl-carrier protein (R04952, EC 2.3.1.-). Catalysed by fatty acid synthase, bacteria type: fas.
6. 3-Oxohexanoyl-[acp] <=> (3R)-3-Hydroxyhexanoyl-[acyl-carrier protein]. (3R)-3-Hydroxyhexanoyl-[acyl-carrier protein] + NADP+ <=> 3-Oxohexanoyl-[acp] + NADPH + H+ (R04953, EC 1.1.1.100, 2.3.1.-). Catalysed by 3-oxoacyl-[acyl-carrier protein] reductase: BAD_0935; fatty acid synthase, bacteria type: fas.
7. (3R)-3-Hydroxyhexanoyl-[acyl-carrier protein] <=> trans-Hex-2-enoyl-[acp]. (3R)-3-Hydroxyhexanoyl-[acyl-carrier protein] <=> trans-Hex-2-enoyl-[acp] + H2O (R04954, EC 2.3.1.-). Catalysed by fatty acid synthase, bacteria type: fas.
8. trans-Hex-2-enoyl-[acp] <=> Hexanoyl-[acp]. Hexanoyl-[acp] + NAD+ <=> trans-Hex-2-enoyl-[acp] + NADH + H+ (R04955, EC 2.3.1.-). Catalysed by fatty acid synthase, bacteria type: fas.
9. Hexanoyl-[acp] + Malonyl-[acyl-carrier protein] <=> 3-Oxooctanoyl-[acp]. Hexanoyl-[acp] + Malonyl-[acyl-carrier protein] <=> 3-Oxooctanoyl-[acp] + CO2 + Acyl-carrier protein (R04957, EC 2.3.1.-). Catalysed by fatty acid synthase, bacteria type: fas.
10. 3-Oxooctanoyl-[acp] <=> (3R)-3-Hydroxyoctanoyl-[acyl-carrier protein]. (3R)-3-Hydroxyoctanoyl-[acyl-carrier protein] + NADP+ <=> 3-Oxooctanoyl-[acp] + NADPH + H+ (R04536, EC 1.1.1.100, 2.3.1.-). Catalysed by 3-oxoacyl-[acyl-carrier protein] reductase: BAD_0935; fatty acid synthase, bacteria type: fas.
11. (3R)-3-Hydroxyoctanoyl-[acyl-carrier protein] <=> trans-Oct-2-enoyl-[acp]. (3R)-3-Hydroxyoctanoyl-[acyl-carrier protein] <=> trans-Oct-2-enoyl-[acp] + H2O (R04537, EC 2.3.1.-). Catalysed by fatty acid synthase, bacteria type: fas.
12. trans-Oct-2-enoyl-[acp] <=> Octanoyl-[acp]. Octanoyl-[acp] + NAD+ <=> trans-Oct-2-enoyl-[acp] + NADH + H+ (R04958, EC 2.3.1.-). Catalysed by fatty acid synthase, bacteria type: fas.
13. Octanoyl-[acp] + Malonyl-[acyl-carrier protein] <=> 3-Oxodecanoyl-[acp]. Octanoyl-[acp] + Malonyl-[acyl-carrier protein] <=> 3-Oxodecanoyl-[acp] + CO2 + Acyl-carrier protein (R04960, EC 2.3.1.-). Catalysed by fatty acid synthase, bacteria type: fas.
14. 3-Oxodecanoyl-[acp] <=> (3R)-3-Hydroxydecanoyl-[acyl-carrier protein]. (3R)-3-Hydroxydecanoyl-[acyl-carrier protein] + NADP+ <=> 3-Oxodecanoyl-[acp] + NADPH (R04534, EC 1.1.1.100, 2.3.1.-). Catalysed by 3-oxoacyl-[acyl-carrier protein] reductase: BAD_0935; fatty acid synthase, bacteria type: fas.
15. (3R)-3-Hydroxydecanoyl-[acyl-carrier protein] <=> trans-Dec-2-enoyl-[acp]. (3R)-3-Hydroxydecanoyl-[acyl-carrier protein] <=> trans-Dec-2-enoyl-[acp] + H2O (R04535, EC 2.3.1.-). Catalysed by fatty acid synthase, bacteria type: fas.
16. trans-Dec-2-enoyl-[acp] <=> Decanoyl-[acp]. Decanoyl-[acp] + NAD+ <=> trans-Dec-2-enoyl-[acp] + NADH + H+ (R04961, EC 2.3.1.-). Catalysed by fatty acid synthase, bacteria type: fas.
17. Decanoyl-[acp] + Malonyl-[acyl-carrier protein] <=> 3-Oxododecanoyl-[acp]. Decanoyl-[acp] + Malonyl-[acyl-carrier protein] <=> 3-Oxododecanoyl-[acp] + CO2 + Acyl-carrier protein (R04963, EC 2.3.1.-). Catalysed by fatty acid synthase, bacteria type: fas.
18. 3-Oxododecanoyl-[acp] <=> (3R)-3-Hydroxydodecanoyl-[acyl-carrier protein]. (3R)-3-Hydroxydodecanoyl-[acyl-carrier protein] + NADP+ <=> 3-Oxododecanoyl-[acp] + NADPH + H+ (R04964, EC 1.1.1.100, 2.3.1.-). Catalysed by 3-oxoacyl-[acyl-carrier protein] reductase: BAD_0935; fatty acid synthase, bacteria type: fas.
19. (3R)-3-Hydroxydodecanoyl-[acyl-carrier protein] <=> trans-Dodec-2-enoyl-[acp]. (3R)-3-Hydroxydodecanoyl-[acyl-carrier protein] <=> trans-Dodec-2-enoyl-[acp] + H2O (R04965, EC 2.3.1.-). Catalysed by fatty acid synthase, bacteria type: fas.
20. trans-Dodec-2-enoyl-[acp] <=> Dodecanoyl-[acyl-carrier protein]. Dodecanoyl-[acyl-carrier protein] + NAD+ <=> trans-Dodec-2-enoyl-[acp] + NADH + H+ (R04724, EC 2.3.1.-). Catalysed by fatty acid synthase, bacteria type: fas.
21. Dodecanoyl-[acyl-carrier protein] + Malonyl-[acyl-carrier protein] <=> 3-Oxotetradecanoyl-[acp]. Dodecanoyl-[acyl-carrier protein] + Malonyl-[acyl-carrier protein] <=> 3-Oxotetradecanoyl-[acp] + CO2 + Acyl-carrier protein (R04726, EC 2.3.1.-). Catalysed by fatty acid synthase, bacteria type: fas.
22. 3-Oxotetradecanoyl-[acp] <=> (3R)-3-Hydroxytetradecanoyl-[acyl-carrier protein]. (3R)-3-Hydroxytetradecanoyl-[acyl-carrier protein] + NADP+ <=> 3-Oxotetradecanoyl-[acp] + NADPH + H+ (R04566, EC 1.1.1.100, 2.3.1.-). Catalysed by 3-oxoacyl-[acyl-carrier protein] reductase: BAD_0935; fatty acid synthase, bacteria type: fas.
23. (3R)-3-Hydroxytetradecanoyl-[acyl-carrier protein] <=> trans-Tetradec-2-enoyl-[acp]. (3R)-3-Hydroxytetradecanoyl-[acyl-carrier protein] <=> trans-Tetradec-2-enoyl-[acp] + H2O (R04568, EC 2.3.1.-). Catalysed by fatty acid synthase, bacteria type: fas.
24. trans-Tetradec-2-enoyl-[acp] <=> Tetradecanoyl-[acp]. Tetradecanoyl-[acp] + NAD+ <=> trans-Tetradec-2-enoyl-[acp] + NADH + H+ (R04966, EC 2.3.1.-). Catalysed by fatty acid synthase, bacteria type: fas.
25. Tetradecanoyl-[acp] + Malonyl-[acyl-carrier protein] <=> 3-Oxohexadecanoyl-[acp]. Tetradecanoyl-[acp] + Malonyl-[acyl-carrier protein] <=> 3-Oxohexadecanoyl-[acp] + CO2 + Acyl-carrier protein (R04968, EC 2.3.1.-). Catalysed by fatty acid synthase, bacteria type: fas.
26. 3-Oxohexadecanoyl-[acp] <=> (3R)-3-Hydroxypalmitoyl-[acyl-carrier protein]. (3R)-3-Hydroxypalmitoyl-[acyl-carrier protein] + NADP+ <=> 3-Oxohexadecanoyl-[acp] + NADPH + H+ (R04543, EC 1.1.1.100, 2.3.1.-). Catalysed by 3-oxoacyl-[acyl-carrier protein] reductase: BAD_0935; fatty acid synthase, bacteria type: fas.
27. (3R)-3-Hydroxypalmitoyl-[acyl-carrier protein] <=> trans-Hexadec-2-enoyl-[acp]. (3R)-3-Hydroxypalmitoyl-[acyl-carrier protein] <=> trans-Hexadec-2-enoyl-[acp] + H2O (R04544, EC 2.3.1.-). Catalysed by fatty acid synthase, bacteria type: fas.
28. trans-Hexadec-2-enoyl-[acp] <=> Hexadecanoyl-[acp]. Hexadecanoyl-[acp] + NAD+ <=> trans-Hexadec-2-enoyl-[acp] + NADH + H+ (R04969, EC 2.3.1.-). Catalysed by fatty acid synthase, bacteria type: fas.

[Pentose phosphate pathway (Pentose phosphate cycle) (module M00004, complete in this genome)]
1. beta-D-Glucose 6-phosphate <=> D-Glucono-1,5-lactone 6-phosphate. beta-D-Glucose 6-phosphate + NADP+ <=> D-Glucono-1,5-lactone 6-phosphate + NADPH + H+ (R02736, EC 1.1.1.363, 1.1.1.49). Catalysed by glucose-6-phosphate 1-dehydrogenase: zwf2 (BAD_0631). Alternatively: beta-D-Glucose 6-phosphate + NAD+ <=> D-Glucono-1,5-lactone 6-phosphate + NADH + H+ (R10907, EC 1.1.1.363). Catalysed by glucose-6-phosphate 1-dehydrogenase: zwf2.
2. D-Glucono-1,5-lactone 6-phosphate <=> 6-Phospho-D-gluconate. D-Glucono-1,5-lactone 6-phosphate + H2O <=> 6-Phospho-D-gluconate (R02035, EC 3.1.1.31). Catalysed by 6-phosphogluconolactonase: BAD_0629.
3. 6-Phospho-D-gluconate <=> D-Ribulose 5-phosphate. 6-Phospho-D-gluconate + NADP+ <=> D-Ribulose 5-phosphate + CO2 + NADPH + H+ (R01528, EC 1.1.1.44). Catalysed by 6-phosphogluconate dehydrogenase: BAD_0197, gnt (BAD_0628). Alternatively: 6-Phospho-D-gluconate + NAD+ <=> D-Ribulose 5-phosphate + CO2 + NADH + H+ (R10221, EC 1.1.1.343). Catalysed by 6-phosphogluconate dehydrogenase: BAD_0197, gnt.
4. D-Ribulose 5-phosphate <=> D-Xylulose 5-phosphate (R01529, EC 5.1.3.1). Catalysed by ribulose-phosphate 3-epimerase: rpe (BAD_0793).
5. From the product of step 3: D-Ribulose 5-phosphate <=> D-Ribose 5-phosphate. D-Ribose 5-phosphate <=> D-Ribulose 5-phosphate (R01056, EC 5.3.1.6). Catalysed by ribose 5-phosphate isomerase A: BAD_0361.
6. D-Ribose 5-phosphate + D-Xylulose 5-phosphate <=> Sedoheptulose 7-phosphate + D-Glyceraldehyde 3-phosphate. Sedoheptulose 7-phosphate + D-Glyceraldehyde 3-phosphate <=> D-Ribose 5-phosphate + D-Xylulose 5-phosphate (R01641, EC 2.2.1.1). Catalysed by transketolase: tkt (BAD_0829).
7. Sedoheptulose 7-phosphate + D-Glyceraldehyde 3-phosphate <=> D-Erythrose 4-phosphate + D-Fructose 6-phosphate (R08575, EC 2.2.1.2). Catalysed by transaldolase: tal (BAD_0830).
8. D-Erythrose 4-phosphate + D-Xylulose 5-phosphate <=> D-Fructose 6-phosphate + D-Glyceraldehyde 3-phosphate. D-Fructose 6-phosphate + D-Glyceraldehyde 3-phosphate <=> D-Erythrose 4-phosphate + D-Xylulose 5-phosphate (R01067, EC 2.2.1.1). Catalysed by transketolase: tkt.
9. D-Fructose 6-phosphate <=> alpha-D-Glucose 6-phosphate. alpha-D-Glucose 6-phosphate <=> D-Fructose 6-phosphate (R13199, EC 5.3.1.9). Catalysed by glucose-6-phosphate isomerase: pgi (BAD_0231).
10. alpha-D-Glucose 6-phosphate <=> beta-D-Glucose 6-phosphate (R02739, EC 5.3.1.9). Catalysed by glucose-6-phosphate isomerase: pgi.

[Valine/isoleucine biosynthesis, pyruvate => valine / 2-oxobutanoate => isoleucine (module M00019, complete in this genome)]
1. Pyruvate <=> (S)-2-Acetolactate. (S)-2-Acetolactate + CO2 <=> 2 Pyruvate (R00226, EC 2.2.1.6). Catalysed by acetolactate synthase I/II/III large subunit: ilvB1 (BAD_0221); acetolactate synthase I/III small subunit: ilvN (BAD_0220).
2. (S)-2-Acetolactate <=> 3-Hydroxy-3-methyl-2-oxobutanoic acid (R05071, EC 1.1.1.86). Catalysed by ketol-acid reductoisomerase: ilvC2 (BAD_0081), ilvC1 (BAD_0082).
3. 3-Hydroxy-3-methyl-2-oxobutanoic acid => (R)-2,3-Dihydroxy-3-methylbutanoate. (R)-2,3-Dihydroxy-3-methylbutanoate + NADP+ <=> 3-Hydroxy-3-methyl-2-oxobutanoic acid + NADPH + H+ (R04440, EC 1.1.1.86). Catalysed by ketol-acid reductoisomerase: ilvC2, ilvC1.
  Alternative to steps 2-3: (S)-2-Acetolactate => (R)-2,3-Dihydroxy-3-methylbutanoate. (R)-2,3-Dihydroxy-3-methylbutanoate + NADP+ <=> (S)-2-Acetolactate + NADPH + H+ (R04439, EC 1.1.1.86). Catalysed by ketol-acid reductoisomerase: ilvC2, ilvC1.
4. (R)-2,3-Dihydroxy-3-methylbutanoate <=> 3-Methyl-2-oxobutanoic acid. (R)-2,3-Dihydroxy-3-methylbutanoate <=> 3-Methyl-2-oxobutanoic acid + H2O (R04441, EC 4.2.1.9). Catalysed by dihydroxy-acid dehydratase: ilvD (BAD_0539).
5. 3-Methyl-2-oxobutanoic acid <=> L-Valine. L-Valine + 2-Oxoglutarate <=> 3-Methyl-2-oxobutanoic acid + L-Glutamate (R01214, EC 2.6.1.42). Catalysed by branched-chain amino acid aminotransferase: ilvE (BAD_0743).
6. New starting compound: 2-Oxobutanoate <=> (S)-2-Aceto-2-hydroxybutanoate. Pyruvate + 2-Oxobutanoate <=> (S)-2-Aceto-2-hydroxybutanoate + CO2 (R08648, EC 2.2.1.6). Catalysed by acetolactate synthase I/II/III large subunit: ilvB1; acetolactate synthase I/III small subunit: ilvN.
7. (S)-2-Aceto-2-hydroxybutanoate <=> (R)-3-Hydroxy-3-methyl-2-oxopentanoate (R05069, EC 1.1.1.86). Catalysed by ketol-acid reductoisomerase: ilvC2, ilvC1.
8. (R)-3-Hydroxy-3-methyl-2-oxopentanoate => (R)-2,3-Dihydroxy-3-methylpentanoate. (R)-2,3-Dihydroxy-3-methylpentanoate + NADP+ <=> (R)-3-Hydroxy-3-methyl-2-oxopentanoate + NADPH + H+ (R05068, EC 1.1.1.86). Catalysed by ketol-acid reductoisomerase: ilvC2, ilvC1.
9. (R)-2,3-Dihydroxy-3-methylpentanoate <=> (S)-3-Methyl-2-oxopentanoic acid. (R)-2,3-Dihydroxy-3-methylpentanoate <=> (S)-3-Methyl-2-oxopentanoic acid + H2O (R05070, EC 4.2.1.9). Catalysed by dihydroxy-acid dehydratase: ilvD.
10. (S)-3-Methyl-2-oxopentanoic acid <=> L-Isoleucine. L-Isoleucine + 2-Oxoglutarate <=> (S)-3-Methyl-2-oxopentanoic acid + L-Glutamate (R02199, EC 2.6.1.42). Catalysed by branched-chain amino acid aminotransferase: ilvE.

[De novo purine biosynthesis, PRPP + glutamine => IMP (module M00048, complete in this genome)]
1. 5-Phospho-alpha-D-ribose 1-diphosphate + L-Glutamine <=> 5-Phosphoribosylamine. 5-Phosphoribosylamine + Diphosphate + L-Glutamate <=> L-Glutamine + 5-Phospho-alpha-D-ribose 1-diphosphate + H2O (R01072, EC 2.4.2.14). Catalysed by amidophosphoribosyltransferase: purF (BAD_0521).
2. 5-Phosphoribosylamine <=> 5'-Phosphoribosylglycinamide. ATP + 5-Phosphoribosylamine + Glycine <=> ADP + Orthophosphate + 5'-Phosphoribosylglycinamide (R04144, EC 6.3.4.13). Catalysed by phosphoribosylamine---glycine ligase: purD (BAD_0519).
3. 5'-Phosphoribosylglycinamide <=> 5'-Phosphoribosyl-N-formylglycinamide. Formate + ATP + 5'-Phosphoribosylglycinamide <=> ADP + Orthophosphate + 5'-Phosphoribosyl-N-formylglycinamide (R06974, EC 6.3.1.21). Catalysed by phosphoribosylglycinamide formyltransferase 2: purT (BAD_0525).
4. 5'-Phosphoribosyl-N-formylglycinamide <=> 2-(Formamido)-N1-(5'-phosphoribosyl)acetamidine. ATP + 5'-Phosphoribosyl-N-formylglycinamide + L-Glutamine + H2O <=> ADP + Orthophosphate + 2-(Formamido)-N1-(5'-phosphoribosyl)acetamidine + L-Glutamate (R04463, EC 6.3.5.3). Catalysed by phosphoribosylformylglycinamidine synthase: purQ_purL (BAD_0523).
5. 2-(Formamido)-N1-(5'-phosphoribosyl)acetamidine <=> Aminoimidazole ribotide. ATP + 2-(Formamido)-N1-(5'-phosphoribosyl)acetamidine <=> ADP + Orthophosphate + Aminoimidazole ribotide (R04208, EC 6.3.3.1). Catalysed by phosphoribosylformylglycinamidine cyclo-ligase: purM (BAD_0520).
6. Aminoimidazole ribotide <=> 5-Carboxyamino-1-(5-phospho-D-ribosyl)imidazole. ATP + Aminoimidazole ribotide + HCO3- <=> ADP + Orthophosphate + 5-Carboxyamino-1-(5-phospho-D-ribosyl)imidazole (R07404, EC 6.3.4.18). Catalysed by 5-(carboxyamino)imidazole ribonucleotide synthase: purK (BAD_0516).
7. 5-Carboxyamino-1-(5-phospho-D-ribosyl)imidazole <=> 1-(5-Phospho-D-ribosyl)-5-amino-4-imidazolecarboxylate (R07405, EC 5.4.99.18). Catalysed by 5-(carboxyamino)imidazole ribonucleotide mutase: purE (BAD_0515).
8. 1-(5-Phospho-D-ribosyl)-5-amino-4-imidazolecarboxylate <=> 1-(5'-Phosphoribosyl)-5-amino-4-(N-succinocarboxamide)-imidazole. ATP + 1-(5-Phospho-D-ribosyl)-5-amino-4-imidazolecarboxylate + L-Aspartate <=> ADP + Orthophosphate + 1-(5'-Phosphoribosyl)-5-amino-4-(N-succinocarboxamide)-imidazole (R04591, EC 6.3.2.6). Catalysed by phosphoribosylaminoimidazole-succinocarboxamide synthase: purC (BAD_0524).
9. 1-(5'-Phosphoribosyl)-5-amino-4-(N-succinocarboxamide)-imidazole <=> 1-(5'-Phosphoribosyl)-5-amino-4-imidazolecarboxamide. 1-(5'-Phosphoribosyl)-5-amino-4-(N-succinocarboxamide)-imidazole <=> Fumarate + 1-(5'-Phosphoribosyl)-5-amino-4-imidazolecarboxamide (R04559, EC 4.3.2.2). Catalysed by adenylosuccinate lyase: purB (BAD_0554).
10. 1-(5'-Phosphoribosyl)-5-amino-4-imidazolecarboxamide <=> 1-(5'-Phosphoribosyl)-5-formamido-4-imidazolecarboxamide. 10-Formyltetrahydrofolate + 1-(5'-Phosphoribosyl)-5-amino-4-imidazolecarboxamide <=> Tetrahydrofolate + 1-(5'-Phosphoribosyl)-5-formamido-4-imidazolecarboxamide (R04560, EC 2.1.2.3). Catalysed by phosphoribosylaminoimidazolecarboxamide formyltransferase / IMP cyclohydrolase: purH (BAD_0811).
11. 1-(5'-Phosphoribosyl)-5-formamido-4-imidazolecarboxamide <=> IMP. IMP + H2O <=> 1-(5'-Phosphoribosyl)-5-formamido-4-imidazolecarboxamide (R01127, EC 3.5.4.10). Catalysed by phosphoribosylaminoimidazolecarboxamide formyltransferase / IMP cyclohydrolase: purH.

[Lysine biosynthesis, succinyl-DAP pathway, aspartate => lysine (module M00016, complete in this genome)]
1. L-Aspartate <=> 4-Phospho-L-aspartate. ATP + L-Aspartate <=> ADP + 4-Phospho-L-aspartate (R00480, EC 2.7.2.4). Catalysed by aspartate kinase: askA (BAD_0139).
2. 4-Phospho-L-aspartate <=> L-Aspartate 4-semialdehyde. L-Aspartate 4-semialdehyde + Orthophosphate + NADP+ <=> 4-Phospho-L-aspartate + NADPH + H+ (R02291, EC 1.2.1.11). Catalysed by aspartate-semialdehyde dehydrogenase: asd (BAD_0141).
3. L-Aspartate 4-semialdehyde <=> (2S,4S)-4-Hydroxy-2,3,4,5-tetrahydrodipicolinate. L-Aspartate 4-semialdehyde + Pyruvate <=> (2S,4S)-4-Hydroxy-2,3,4,5-tetrahydrodipicolinate + H2O (R10147, EC 4.3.3.7). Catalysed by 4-hydroxy-tetrahydrodipicolinate synthase: dapA (BAD_1297).
4. (2S,4S)-4-Hydroxy-2,3,4,5-tetrahydrodipicolinate <=> 2,3,4,5-Tetrahydrodipicolinate. 2,3,4,5-Tetrahydrodipicolinate + NAD+ + H2O <=> (2S,4S)-4-Hydroxy-2,3,4,5-tetrahydrodipicolinate + NADH + H+ (R04198, EC 1.17.1.8). Catalysed by 4-hydroxy-tetrahydrodipicolinate reductase: dapB (BAD_1303). Alternatively: 2,3,4,5-Tetrahydrodipicolinate + NADP+ + H2O <=> (2S,4S)-4-Hydroxy-2,3,4,5-tetrahydrodipicolinate + NADPH + H+ (R04199, EC 1.17.1.8). Catalysed by 4-hydroxy-tetrahydrodipicolinate reductase: dapB.
5. 2,3,4,5-Tetrahydrodipicolinate <=> N-Succinyl-2-L-amino-6-oxoheptanedioate. Succinyl-CoA + 2,3,4,5-Tetrahydrodipicolinate + H2O <=> CoA + N-Succinyl-2-L-amino-6-oxoheptanedioate (R04365, EC 2.3.1.117). Catalysed by 2,3,4,5-tetrahydropyridine-2,6-dicarboxylate N-succinyltransferase: BAD_0461.
6. N-Succinyl-2-L-amino-6-oxoheptanedioate <=> N-Succinyl-LL-2,6-diaminoheptanedioate. N-Succinyl-LL-2,6-diaminoheptanedioate + 2-Oxoglutarate <=> N-Succinyl-2-L-amino-6-oxoheptanedioate + L-Glutamate (R04475, EC 2.6.1.17). Catalysed by acetylornithine/N-succinyldiaminopimelate aminotransferase: argD (BAD_0922).
7. N-Succinyl-LL-2,6-diaminoheptanedioate <=> LL-2,6-Diaminoheptanedioate. N-Succinyl-LL-2,6-diaminoheptanedioate + H2O <=> Succinate + LL-2,6-Diaminoheptanedioate (R02734, EC 3.5.1.18). Catalysed by succinyl-diaminopimelate desuccinylase: dapE (BAD_0238).
8. LL-2,6-Diaminoheptanedioate <=> meso-2,6-Diaminoheptanedioate (R02735, EC 5.1.1.7). Catalysed by diaminopimelate epimerase: dapF (BAD_1167).
9. meso-2,6-Diaminoheptanedioate <=> L-Lysine. meso-2,6-Diaminoheptanedioate <=> L-Lysine + CO2 (R00451, EC 4.1.1.20). Catalysed by diaminopimelate decarboxylase: lysA (BAD_1417).

[Methionine biosynthesis, aspartate => homoserine => methionine (module M00017, complete in this genome)]
1. L-Aspartate <=> 4-Phospho-L-aspartate. Reaction R00480 (askA), as in step 1 of module M00016.
2. 4-Phospho-L-aspartate <=> L-Aspartate 4-semialdehyde. Reaction R02291 (asd), as in step 2 of module M00016.
3. L-Aspartate 4-semialdehyde <=> L-Homoserine. L-Homoserine + NAD+ <=> L-Aspartate 4-semialdehyde + NADH + H+ (R01773, EC 1.1.1.3). Catalysed by homoserine dehydrogenase: thrA (BAD_1416). Alternatively: L-Homoserine + NADP+ <=> L-Aspartate 4-semialdehyde + NADPH + H+ (R01775, EC 1.1.1.3). Catalysed by homoserine dehydrogenase: thrA.
4. L-Homoserine <=> O-Succinyl-L-homoserine. Succinyl-CoA + L-Homoserine <=> CoA + O-Succinyl-L-homoserine (R01777, EC 2.3.1.46). Catalysed by homoserine O-succinyltransferase/O-acetyltransferase: metA (BAD_1434).
5. O-Succinyl-L-homoserine <=> L-Cystathionine. O-Succinyl-L-homoserine + L-Cysteine <=> L-Cystathionine + Succinate (R03260, EC 2.5.1.48). Catalysed by cystathionine gamma-synthase: metB (BAD_0491).
6. From the product of step 3: L-Homoserine <=> O-Phospho-L-homoserine. ATP + L-Homoserine <=> ADP + O-Phospho-L-homoserine (R01771, EC 2.7.1.39). Catalysed by homoserine kinase: thrB (BAD_1415).
7. O-Phospho-L-homoserine <=> L-Cystathionine. Reaction R13363. No gene is listed for this step.
8. L-Cystathionine <=> L-Homocysteine. L-Cystathionine + H2O <=> L-Homocysteine + Ammonia + Pyruvate (R01286, EC 4.4.1.13). Catalysed by cysteine-S-conjugate beta-lyase: metC (BAD_0507); cysteine-S-conjugate beta-lyase: BAD_0635, BAD_1170.
9. L-Homocysteine <=> L-Methionine. 5-Methyltetrahydropteroyltri-L-glutamate + L-Homocysteine <=> Tetrahydropteroyltri-L-glutamate + L-Methionine (R04405, EC 2.1.1.14). Catalysed by 5-methyltetrahydropteroyltriglutamate--homocysteine methyltransferase: metE (BAD_0756).

[De novo pyrimidine biosynthesis, glutamine (+ PRPP) => UMP (module M00051, complete in this genome)]
1. L-Glutamine <=> Carbamoyl phosphate. 2 ATP + L-Glutamine + HCO3- + H2O <=> 2 ADP + Orthophosphate + L-Glutamate + Carbamoyl phosphate (R00575, EC 6.3.5.5). Catalysed by carbamoyl-phosphate synthase large subunit: carB (BAD_0536); carbamoyl-phosphate synthase small subunit: carA (BAD_0535).
2. Carbamoyl phosphate <=> N-Carbamoyl-L-aspartate. Carbamoyl phosphate + L-Aspartate <=> Orthophosphate + N-Carbamoyl-L-aspartate (R01397, EC 2.1.3.2). Catalysed by aspartate carbamoyltransferase catalytic subunit: pyrB (BAD_0759); aspartate carbamoyltransferase regulatory subunit: pyrI (BAD_0760).
3. N-Carbamoyl-L-aspartate <=> (S)-Dihydroorotate. (S)-Dihydroorotate + H2O <=> N-Carbamoyl-L-aspartate (R01993, EC 3.5.2.3). Catalysed by dihydroorotase: pyrC (BAD_0761).
4. (S)-Dihydroorotate <=> Orotate. (S)-Dihydroorotate + Quinone <=> Orotate + Hydroquinone (R01868, EC 1.3.5.2). Catalysed by dihydroorotate dehydrogenase: BAD_1334. Alternatively: (S)-Dihydroorotate + NAD+ <=> Orotate + H+ + NADH (R01869, EC 1.3.1.14). Catalysed by dihydroorotate dehydrogenase electron transfer subunit: pyrK (BAD_0763); dihydroorotate dehydrogenase (NAD+) catalytic subunit: pyrD (BAD_0764).
5. Orotate + 5-Phospho-alpha-D-ribose 1-diphosphate <=> Orotidine 5'-phosphate. Orotidine 5'-phosphate + Diphosphate <=> Orotate + 5-Phospho-alpha-D-ribose 1-diphosphate (R01870, EC 2.4.2.10). Catalysed by orotate phosphoribosyltransferase: pyrE (BAD_0765).
6. Orotidine 5'-phosphate <=> UMP. Orotidine 5'-phosphate <=> UMP + CO2 (R00965, EC 4.1.1.23). Catalysed by orotidine-5'-phosphate decarboxylase: BAD_0537, pyrF (BAD_0762).

[Citrate cycle, first carbon oxidation, oxaloacetate => 2-oxoglutarate (module M00010, complete in this genome)]
1. Oxaloacetate + Acetyl-CoA <=> Citrate. Citrate + CoA <=> Acetyl-CoA + H2O + Oxaloacetate (R00351, EC 2.3.3.1). Catalysed by citrate synthase: gltA2 (BAD_0460).
2. Citrate <=> Isocitrate. Citrate <=> cis-Aconitate + H2O (R01325, EC 4.2.1.3). Catalysed by aconitate hydratase: acn (BAD_1052). Then: Isocitrate <=> cis-Aconitate + H2O (R01900, EC 4.2.1.3). Catalysed by aconitate hydratase: acn. Alternatively: Citrate <=> Isocitrate (R01324, EC 4.2.1.3). Catalysed by aconitate hydratase: acn.
3. Isocitrate <=> 2-Oxoglutarate. Isocitrate + NADP+ <=> Oxalosuccinate + NADPH + H+ (R01899, EC 1.1.1.42). Catalysed by isocitrate dehydrogenase: icd1 (BAD_0776). Then: Oxalosuccinate <=> 2-Oxoglutarate + CO2 (R00268, EC 1.1.1.42). Catalysed by isocitrate dehydrogenase: icd1. Alternatively: Isocitrate + NADP+ <=> 2-Oxoglutarate + CO2 + NADPH + H+ (R00267, EC 1.1.1.42). Catalysed by isocitrate dehydrogenase: icd1.

[UDP-MurNAc biosynthesis, Fru-6P => UDP-MurNAc (module M00995, complete in this genome)]
1. D-Fructose 6-phosphate <=> D-Glucosamine 6-phosphate. L-Glutamine + D-Fructose 6-phosphate <=> L-Glutamate + D-Glucosamine 6-phosphate (R00768, EC 2.6.1.16). Catalysed by glutamine---fructose-6-phosphate transaminase (isomerizing): glmS (BAD_0473).
2. D-Glucosamine 6-phosphate <=> alpha-D-Glucosamine 1-phosphate. alpha-D-Glucosamine 1-phosphate <=> D-Glucosamine 6-phosphate (R02060, EC 5.4.2.10). Catalysed by phosphoglucosamine mutase: mrsA (BAD_1294).
3. alpha-D-Glucosamine 1-phosphate <=> N-Acetyl-alpha-D-glucosamine 1-phosphate. Acetyl-CoA + alpha-D-Glucosamine 1-phosphate <=> CoA + N-Acetyl-alpha-D-glucosamine 1-phosphate (R05332, EC 2.3.1.157). Catalysed by bifunctional UDP-N-acetylglucosamine pyrophosphorylase / glucosamine-1-phosphate N-acetyltransferase: BAD_0871.
4. N-Acetyl-alpha-D-glucosamine 1-phosphate <=> UDP-N-acetyl-alpha-D-glucosamine. UTP + N-Acetyl-alpha-D-glucosamine 1-phosphate <=> Diphosphate + UDP-N-acetyl-alpha-D-glucosamine (R00416, EC 2.7.7.23). Catalysed by bifunctional UDP-N-acetylglucosamine pyrophosphorylase / glucosamine-1-phosphate N-acetyltransferase: BAD_0871.
5. UDP-N-acetyl-alpha-D-glucosamine <=> UDP-N-acetyl-3-(1-carboxyvinyl)-D-glucosamine. Phosphoenolpyruvate + UDP-N-acetyl-alpha-D-glucosamine <=> UDP-N-acetyl-3-(1-carboxyvinyl)-D-glucosamine + Orthophosphate (R00660, EC 2.5.1.7). Catalysed by UDP-N-acetylglucosamine 1-carboxyvinyltransferase: murA (BAD_0183).
6. UDP-N-acetyl-3-(1-carboxyvinyl)-D-glucosamine <=> UDP-N-acetylmuramate. UDP-N-acetylmuramate + NAD+ <=> UDP-N-acetyl-3-(1-carboxyvinyl)-D-glucosamine + NADH + H+ (R03191, EC 1.3.1.98). Catalysed by UDP-N-acetylmuramate dehydrogenase: murB (BAD_0294). Alternatively: UDP-N-acetylmuramate + NADP+ <=> UDP-N-acetyl-3-(1-carboxyvinyl)-D-glucosamine + NADPH + H+ (R03192, EC 1.3.1.98). Catalysed by UDP-N-acetylmuramate dehydrogenase: murB.

[Glycolysis, core module involving three-carbon compounds (module M00002, complete in this genome)]
1. Glycerone phosphate <=> D-Glyceraldehyde 3-phosphate. D-Glyceraldehyde 3-phosphate <=> Glycerone phosphate (R01015, EC 5.3.1.1). Catalysed by triosephosphate isomerase (TIM): tpi (BAD_0834).
2. D-Glyceraldehyde 3-phosphate <=> 3-Phospho-D-glyceroyl phosphate. D-Glyceraldehyde 3-phosphate + Orthophosphate + NAD+ <=> 3-Phospho-D-glyceroyl phosphate + NADH + H+ (R01061, EC 1.2.1.12). Catalysed by glyceraldehyde 3-phosphate dehydrogenase (phosphorylating): gap (BAD_1079).
3. 3-Phospho-D-glyceroyl phosphate <=> 3-Phospho-D-glycerate. ATP + 3-Phospho-D-glycerate <=> ADP + 3-Phospho-D-glyceroyl phosphate (R01512, EC 2.7.2.3). Catalysed by phosphoglycerate kinase: pgk (BAD_0835).
4. 3-Phospho-D-glycerate <=> 2-Phospho-D-glycerate. 2-Phospho-D-glycerate <=> 3-Phospho-D-glycerate (R01518, EC 5.4.2.11). Catalysed by 2,3-bisphosphoglycerate-dependent phosphoglycerate mutase: gpm (BAD_0378), BAD_0867.
5. 2-Phospho-D-glycerate <=> Phosphoenolpyruvate. 2-Phospho-D-glycerate <=> Phosphoenolpyruvate + H2O (R00658, EC 4.2.1.11). Catalysed by enolase 1/2/3: eno (BAD_0645).
6. Phosphoenolpyruvate <=> Pyruvate. ATP + Pyruvate <=> ADP + Phosphoenolpyruvate (R00200, EC 2.7.1.40). Catalysed by pyruvate kinase: pyk (BAD_0678).

[Ornithine biosynthesis, glutamate => ornithine (module M00028, complete in this genome)]
1. L-Glutamate <=> N-Acetyl-L-glutamate. Acetyl-CoA + L-Glutamate <=> CoA + N-Acetyl-L-glutamate (R00259, EC 2.3.1.1). Catalysed by glutamate N-acetyltransferase / amino-acid N-acetyltransferase: argJ (BAD_0924); N-acetylglutamate synthase: BAD_1608.
2. N-Acetyl-L-glutamate <=> N-Acetyl-L-glutamate 5-phosphate. ATP + N-Acetyl-L-glutamate <=> ADP + N-Acetyl-L-glutamate 5-phosphate (R02649, EC 2.7.2.8). Catalysed by acetylglutamate kinase: argB (BAD_0923).
3. N-Acetyl-L-glutamate 5-phosphate <=> N-Acetyl-L-glutamate 5-semialdehyde. N-Acetyl-L-glutamate 5-semialdehyde + Orthophosphate + NADP+ <=> N-Acetyl-L-glutamate 5-phosphate + NADPH + H+ (R03443, EC 1.2.1.38). Catalysed by N-acetyl-gamma-glutamyl-phosphate reductase: argC (BAD_0925).
4. N-Acetyl-L-glutamate 5-semialdehyde <=> N-Acetylornithine. N-Acetylornithine + 2-Oxoglutarate <=> N-Acetyl-L-glutamate 5-semialdehyde + L-Glutamate (R02283, EC 2.6.1.11). Catalysed by acetylornithine/N-succinyldiaminopimelate aminotransferase: argD.
5. N-Acetylornithine <=> L-Ornithine. N-Acetylornithine + L-Glutamate <=> L-Ornithine + N-Acetyl-L-glutamate (R02282, EC 2.3.1.35). Catalysed by glutamate N-acetyltransferase / amino-acid N-acetyltransferase: argJ.

[C1-unit interconversion, prokaryotes (module M00140, complete in this genome)]
1. Tetrahydrofolate <=> 5,10-Methylenetetrahydrofolate. 5,10-Methylenetetrahydrofolate + Glycine + H2O <=> Tetrahydrofolate + L-Serine (R00945, EC 2.1.2.1). Catalysed by glycine hydroxymethyltransferase: glyA (BAD_0902).
2. 5,10-Methylenetetrahydrofolate <=> 5,10-Methenyltetrahydrofolate. 5,10-Methylenetetrahydrofolate + NADP+ <=> 5,10-Methenyltetrahydrofolate + NADPH (R01220, EC 1.5.1.5). Catalysed by methylenetetrahydrofolate dehydrogenase (NADP+) / methenyltetrahydrofolate cyclohydrolase: folD (BAD_0673).
3. 5,10-Methenyltetrahydrofolate <=> 10-Formyltetrahydrofolate. 5,10-Methenyltetrahydrofolate + H2O <=> 10-Formyltetrahydrofolate + H+ (R01655, EC 3.5.4.9). Catalysed by methylenetetrahydrofolate dehydrogenase (NADP+) / methenyltetrahydrofolate cyclohydrolase: folD.
4. 10-Formyltetrahydrofolate <=> Tetrahydrofolate. Tetrahydrofolate + Formate + ATP <=> ADP + Orthophosphate + 10-Formyltetrahydrofolate (R00943, EC 6.3.4.3). Catalysed by formate--tetrahydrofolate ligase: fhs (BAD_0169).

[Galactose degradation, Leloir pathway, galactose => alpha-D-glucose-1P (module M00632, complete in this genome)]
1. D-Galactose <=> alpha-D-Galactose (R10619, EC 5.1.3.3). Catalysed by aldose 1-epimerase: BAD_1082.
2. alpha-D-Galactose <=> alpha-D-Galactose 1-phosphate. ATP + alpha-D-Galactose <=> ADP + alpha-D-Galactose 1-phosphate (R01092, EC 2.7.1.6). Catalysed by galactokinase: galK (BAD_1331).
3. alpha-D-Galactose 1-phosphate + UDP-glucose <=> UDP-alpha-D-galactose + D-Glucose 1-phosphate. UDP-glucose + alpha-D-Galactose 1-phosphate <=> D-Glucose 1-phosphate + UDP-alpha-D-galactose (R00955, EC 2.7.7.12). Catalysed by UDPglucose--hexose-1-phosphate uridylyltransferase: galT1 (BAD_1332).
4. UDP-alpha-D-galactose <=> UDP-glucose. UDP-glucose <=> UDP-alpha-D-galactose (R00291, EC 5.1.3.2). Catalysed by UDP-glucose 4-epimerase: galE2 (BAD_0391).

[Leucine biosynthesis, 2-oxoisovalerate => 2-oxoisocaproate (module M00432, complete in this genome)]
1. 3-Methyl-2-oxobutanoic acid + Acetyl-CoA <=> alpha-Isopropylmalate. alpha-Isopropylmalate + CoA <=> Acetyl-CoA + 3-Methyl-2-oxobutanoic acid + H2O (R01213, EC 2.3.3.13). Catalysed by 2-isopropylmalate synthase: BAD_0145.
